Latilactobacillus_curvatus_ELA214060__testmultiplegenomes.RAST.fbamodel (TheMEMOLab/SalmonMicrobialGenomeAtlas_SMGA): Reactions with no subsystem (part 1 of 2)
Organism: Latilactobacillus curvatus
194 reactions and 170 genes.

1. NADH dehydrogenase (menaquinone-8 & 0 protons) (rxn08971_c0), EC 1.6.5.3
   NADH + H+ + Menaquinone 8 → NAD + Menaquinol 8  (cytosol_0)
   Genes: Latilactobacillus_curvatus_ELA214060__testmultiplegenomes.RAST.CDS.1793 or Latilactobacillus_curvatus_ELA214060__testmultiplegenomes.RAST.CDS.314

2. quinone reductase (rxn08976_c0), EC 1.6.5.2, 1.6.5.3
   NADH + H+ + 2-Demethylmenaquinone 8 → NAD + 2-Demethylmenaquinol 8  (cytosol_0)
   Genes: Latilactobacillus_curvatus_ELA214060__testmultiplegenomes.RAST.CDS.314 or Latilactobacillus_curvatus_ELA214060__testmultiplegenomes.RAST.CDS.1793

3. lactate oxidation (rxn08792_c0), EC 1.1.2.3
   L-Lactate + Ubiquinone-8 → Pyruvate + Ubiquinol-8  (cytosol_0)
   Genes: Latilactobacillus_curvatus_ELA214060__testmultiplegenomes.RAST.CDS.429

4. UTP pyruvate 2 O phosphotransferase (rxn00460_c0), EC 2.7.1.40
   Pyruvate + UTP → UDP + Phosphoenolpyruvate + H+  (cytosol_0)
   Genes: Latilactobacillus_curvatus_ELA214060__testmultiplegenomes.RAST.CDS.538

5. CTP pyruvate 2 O phosphotransferase (rxn00411_c0), EC 2.7.1.40
   Pyruvate + CTP → Phosphoenolpyruvate + H+ + CDP  (cytosol_0)
   Genes: Latilactobacillus_curvatus_ELA214060__testmultiplegenomes.RAST.CDS.538

6. 3 deoxy D manno octulosonate D arabinose lyase pyruvate forming (rxn01151_c0), EC 4.1.2.23
   Pyruvate + D-Arabinose → KDO  (cytosol_0)
   Genes: unknown gene

7. L-Lactate dehydrogenase (menaquinone) (rxn08793_c0), EC 1.1.2.3
   L-Lactate + Menaquinone 8 → Pyruvate + Menaquinol 8  (cytosol_0)
   Genes: Latilactobacillus_curvatus_ELA214060__testmultiplegenomes.RAST.CDS.429

8. Dihydrolipoamide:NAD+ oxidoreductase (rxn01241_c0), EC 1.8.1.4
   NAD + Dihydrolipoamide ⇌ NADH + H+ + Lipoamide  (cytosol_0)
   Genes: Latilactobacillus_curvatus_ELA214060__testmultiplegenomes.RAST.CDS.1004

9. hydrogen ferredoxin oxidoreductase (rxn05759_c0), EC 1.12.7.2, 1.12.99.-
   2 H+ + 2 Reducedferredoxin ⇌ 2 Oxidizedferredoxin + H2  (cytosol_0)
   Genes: (Latilactobacillus_curvatus_ELA214060__testmultiplegenomes.RAST.CDS.295 or Latilactobacillus_curvatus_ELA214060__testmultiplegenomes.RAST.CDS.972) or Latilactobacillus_curvatus_ELA214060__testmultiplegenomes.RAST.CDS.462 or Latilactobacillus_curvatus_ELA214060__testmultiplegenomes.RAST.CDS.461

10. DNA replication (rxn13783_c0)
   → DNA replication  (cytosol_0)
   Genes: Latilactobacillus_curvatus_ELA214060__testmultiplegenomes.RAST.CDS.1135 or (Latilactobacillus_curvatus_ELA214060__testmultiplegenomes.RAST.CDS.1061 and Latilactobacillus_curvatus_ELA214060__testmultiplegenomes.RAST.CDS.497 and Latilactobacillus_curvatus_ELA214060__testmultiplegenomes.RAST.CDS.990 and Latilactobacillus_curvatus_ELA214060__testmultiplegenomes.RAST.CDS.540 and Latilactobacillus_curvatus_ELA214060__testmultiplegenomes.RAST.CDS.531 and Latilactobacillus_curvatus_ELA214060__testmultiplegenomes.RAST.CDS.920 and Latilactobacillus_curvatus_ELA214060__testmultiplegenomes.RAST.CDS.1054 and Latilactobacillus_curvatus_ELA214060__testmultiplegenomes.RAST.CDS.648 and Latilactobacillus_curvatus_ELA214060__testmultiplegenomes.RAST.CDS.350 and Latilactobacillus_curvatus_ELA214060__testmultiplegenomes.RAST.CDS.1055 and Latilactobacillus_curvatus_ELA214060__testmultiplegenomes.RAST.CDS.1058 and Latilactobacillus_curvatus_ELA214060__testmultiplegenomes.RAST.CDS.940 and Latilactobacillus_curvatus_ELA214060__testmultiplegenomes.RAST.CDS.356 and Latilactobacillus_curvatus_ELA214060__testmultiplegenomes.RAST.CDS.1059 and Latilactobacillus_curvatus_ELA214060__testmultiplegenomes.RAST.CDS.521 and Latilactobacillus_curvatus_ELA214060__testmultiplegenomes.RAST.CDS.532) or Latilactobacillus_curvatus_ELA214060__testmultiplegenomes.RAST.CDS.1497

11. GramNegativeBiomass auto biomass (bio1)
   0.00280616 Fe2+ + 0.00280616 Siroheme + 0.241799 L-Isoleucine + 0.375389 L-Leucine + 0.00280616 FAD + 0.00280616 GSH + 0.00280616 Cu2+ + 0.00280616 BIOT + 0.00280616 5-Methyltetrahydrofolate + RNA transcription + 0.00280616 Co2+ + 0.427934 L-Alanine + 0.00280616 10-Formyltetrahydrofolate + 0.0311453 Phosphatidylglycerol dioctadecanoyl + 0.00280616 UDP-N-acetylglucosamine + 0.135407 GTP + 0.184355 L-Proline + 0.00280616 FMN + 35.5403 H2O + Protein biosynthesis + 0.00280616 ACP + 0.0134585 dCTP + 0.00280616 Ubiquinone-8 + 0.00280616 Tetrahydrofolate + 0.285438 L-Lysine + 0.00280616 Mg + 0.00280616 Sulfate + 0.00280616 Calomide + 0.0134585 dGTP + 0.00280616 Putrescine + 0.0185855 TTP + 0.50987 Glycine + 0.00280616 Riboflavin + 0.00280616 NAD + DNA replication + 0.120677 L-Tyrosine + 0.219088 L-Glutamate + 0.00280616 Zn2+ + 0.00280616 2-Demethylmenaquinone 8 + 40.1102 ATP + 0.0250106 Peptidoglycan polymer (n subunits) + 0.200831 L-Asparagine + 0.00280616 Mn2+ + 0.246697 L-Arginine + 0.211073 L-Threonine + 0.0841036 CTP + 0.00280616 Pyridoxal phosphate + 0.0311453 phosphatidylethanolamine dioctadecanoyl + 0.0908319 UTP + 0.00280616 Cl- + 0.0185855 dATP + 0.200831 L-Aspartate + 0.0761465 L-Cysteine + 0.00280616 Spermidine + 0.00280616 Heme + 0.0250106 Bactoprenyl diphosphate + 0.00280616 S-Adenosyl-L-methionine + 0.00280616 K+ + 0.352233 L-Valine + 0.00280616 Ca2+ + 0.179456 L-Serine + 0.00280616 CoA + 0.0250106 core oligosaccharide lipid A + 0.0472019 L-Tryptophan + 0.00280616 TPP + 0.154519 L-Phenylalanine + 0.00280616 NADP + 0.00280616 Menaquinone 8 + 0.00280616 fe3 + 0.0311453 Stearoylcardiolipin (B. subtilis) + 0.219088 L-Glutamine + 0.127801 L-Methionine + 0.0792636 L-Histidine → 40 ADP + 39.9972 Phosphate + 0.0250106 Peptidoglycan polymer (n-1 subunits) + Biomass + 0.00280616 Dimethylbenzimidazole + 0.00280616 apo-ACP + 0.484606 PPi + 0.00280616 Cobinamide + 40 H+  (cytosol_0)

12. Peptidoglycan subunit synthesis (rxn10199_c0)
   Undecaprenyl-diphospho-N-acetylmuramoyl--N-acetylglucosamine-L-ala-D-glu-meso-2-6-diaminopimeloyl-D-ala-D-ala + Peptidoglycan polymer (n-1 subunits) ⇌ Bactoprenyl diphosphate + Peptidoglycan polymer (n subunits)  (cytosol_0)
   Genes: Latilactobacillus_curvatus_ELA214060__testmultiplegenomes.RAST.CDS.1332 or Latilactobacillus_curvatus_ELA214060__testmultiplegenomes.RAST.CDS.1386 or Latilactobacillus_curvatus_ELA214060__testmultiplegenomes.RAST.CDS.1437

13. aminopeptidase (rxn12637_c0), EC 3.4.13.18
   H2O + gly-asp-L ⇌ Glycine + L-Aspartate  (cytosol_0)
   Genes: Latilactobacillus_curvatus_ELA214060__testmultiplegenomes.RAST.CDS.250

14. Gly-Phe aminopeptidase (rxn12846_c0), EC 3.4.11.2
   H2O + Gly-Phe ⇌ Glycine + L-Phenylalanine  (cytosol_0)
   Genes: Latilactobacillus_curvatus_ELA214060__testmultiplegenomes.RAST.CDS.250

15. aminopeptidase (rxn12641_c0), EC 3.4.13.18
   H2O + L-alanylglycine ⇌ Glycine + L-Alanine  (cytosol_0)
   Genes: Latilactobacillus_curvatus_ELA214060__testmultiplegenomes.RAST.CDS.250

16. Gly-Try aminopeptidase (rxn12847_c0), EC 3.4.11.2
   H2O + Gly-Tyr ⇌ Glycine + L-Tyrosine  (cytosol_0)
   Genes: Latilactobacillus_curvatus_ELA214060__testmultiplegenomes.RAST.CDS.250

17. aminopeptidase (rxn12646_c0), EC 3.4.13.18
   H2O + Gly-Gln ⇌ Glycine + L-Glutamine  (cytosol_0)
   Genes: Latilactobacillus_curvatus_ELA214060__testmultiplegenomes.RAST.CDS.250

18. Gly-Cys aminopeptidase (rxn12844_c0), EC 3.4.11.2
   H2O + Gly-Cys ⇌ Glycine + L-Cysteine  (cytosol_0)
   Genes: Latilactobacillus_curvatus_ELA214060__testmultiplegenomes.RAST.CDS.250

19. methionyl aminopeptidase (rxn12634_c0)
   H2O + gly-glu-L ⇌ L-Glutamate + Glycine  (cytosol_0)
   Genes: Latilactobacillus_curvatus_ELA214060__testmultiplegenomes.RAST.CDS.250

20. 10-Formyltetrahydrofolate:L-glutamate ligase (ADP-forming) (rxn01210_c0), EC 6.3.2.12, 6.3.2.17
   ATP + L-Glutamate + 10-Formyltetrahydrofolate → ADP + Phosphate + H+ + 10-Formyl-THF-L-glutamate  (cytosol_0)
   Genes: Latilactobacillus_curvatus_ELA214060__testmultiplegenomes.RAST.CDS.1218 and Latilactobacillus_curvatus_ELA214060__testmultiplegenomes.RAST.CDS.1218

21. methionyl aminopeptidase (rxn12640_c0)
   H2O + ala-L-glu-L ⇌ L-Glutamate + L-Alanine  (cytosol_0)
   Genes: Latilactobacillus_curvatus_ELA214060__testmultiplegenomes.RAST.CDS.250

22. methionyl aminopeptidase (rxn12644_c0)
   H2O + ala-L-Thr-L ⇌ L-Alanine + L-Threonine  (cytosol_0)
   Genes: Latilactobacillus_curvatus_ELA214060__testmultiplegenomes.RAST.CDS.250

23. aminopeptidase (rxn12639_c0), EC 3.4.13.18
   H2O + Ala-Gln ⇌ L-Alanine + L-Glutamine  (cytosol_0)
   Genes: Latilactobacillus_curvatus_ELA214060__testmultiplegenomes.RAST.CDS.250

24. aminopeptidase (rxn12633_c0), EC 3.4.13.18
   H2O + ala-L-asp-L ⇌ L-Alanine + L-Aspartate  (cytosol_0)
   Genes: Latilactobacillus_curvatus_ELA214060__testmultiplegenomes.RAST.CDS.250

25. aminopeptidase (rxn12642_c0), EC 3.4.13.18
   H2O + Ala-His ⇌ L-Alanine + L-Histidine  (cytosol_0)
   Genes: Latilactobacillus_curvatus_ELA214060__testmultiplegenomes.RAST.CDS.250

26. methionyl aminopeptidase (rxn12636_c0)
   H2O + H+ + met-L-ala-L ⇌ L-Alanine + L-Methionine  (cytosol_0)
   Genes: Latilactobacillus_curvatus_ELA214060__testmultiplegenomes.RAST.CDS.250

27. L methionine thioredoxin disulfide S oxidoreductase L methionine R S oxide forming (rxn07439_c0), EC 1.8.4.14
   H2O + L-Methionine + trdox ⇌ trdrd + L-Methionine (R)-S-oxide  (cytosol_0)
   Genes: Latilactobacillus_curvatus_ELA214060__testmultiplegenomes.RAST.CDS.1240

28. peptide-methionine:thioredoxin-disulfide S-oxidoreductase (rxn07438_c0), EC 1.8.4.12
   H2O + trdox + Peptide-L-methionine ⇌ trdrd + Peptide-L-methionine (R)-S-oxide  (cytosol_0)
   Genes: Latilactobacillus_curvatus_ELA214060__testmultiplegenomes.RAST.CDS.1480

29. aminopeptidase (rxn12635_c0), EC 3.4.13.18
   H2O + Gly-Met ⇌ Glycine + L-Methionine  (cytosol_0)
   Genes: Latilactobacillus_curvatus_ELA214060__testmultiplegenomes.RAST.CDS.250

30. Gly-Leu aminopeptidase (rxn12845_c0), EC 3.4.11.2
   H2O + Gly-Leu ⇌ Glycine + L-Leucine  (cytosol_0)
   Genes: Latilactobacillus_curvatus_ELA214060__testmultiplegenomes.RAST.CDS.250

31. methionyl aminopeptidase (rxn12645_c0)
   H2O + gly-asn-L ⇌ Glycine + L-Asparagine  (cytosol_0)
   Genes: Latilactobacillus_curvatus_ELA214060__testmultiplegenomes.RAST.CDS.250

32. Lysophospholipase L1 (2-acylglycerophosphoethanolamine, n-C16:1) (periplasm) (rxn08807_c0), EC 3.1.1.5
   H2O + 1-Acyl-sn-glycero-3-phosphoethanolamine hexadec-9-enoyl ⇌ H+ + Glycerophosphoethanolamine + hexadecenoate  (cytosol_0)
   Genes: Latilactobacillus_curvatus_ELA214060__testmultiplegenomes.RAST.CDS.814

33. Lysophospholipase L2 (2-acylglycerophosphoethanolamine, n-C12:0) (rxn08838_c0), EC 3.1.1.5
   H2O + 2-Acyl-sn-glycero-3-phosphoethanolamine dodecanoyl ⇌ H+ + Glycerophosphoethanolamine + ddca  (cytosol_0)
   Genes: Latilactobacillus_curvatus_ELA214060__testmultiplegenomes.RAST.CDS.814

34. Lysophospholipase L2 (2-acylglycerophosphoethanolamine, n-C16:0) (rxn08841_c0), EC 3.1.1.5
   H2O + 2-Acyl-sn-glycero-3-phosphoethanolamine (n-C16:0) ⇌ H+ + Palmitate + Glycerophosphoethanolamine  (cytosol_0)
   Genes: Latilactobacillus_curvatus_ELA214060__testmultiplegenomes.RAST.CDS.814

35. Lysophospholipase L1 (2-acylglycerophosphotidate, n-C16:0) (periplasm) (rxn08799_c0), EC 3.1.1.5
   H2O + 1-hexadecanoyl-sn-glycerol 3-phosphate ⇌ 2 H+ + Glycerol-3-phosphate + Palmitate  (cytosol_0)
   Genes: Latilactobacillus_curvatus_ELA214060__testmultiplegenomes.RAST.CDS.814

36. glycerol-3-phosphate dehydrogenase (menaquinone-8) (rxn08557_c0), EC 1.1.99.5
   Glycerol-3-phosphate + Menaquinone 8 → Glycerone-phosphate + Menaquinol 8  (cytosol_0)
   Genes: Latilactobacillus_curvatus_ELA214060__testmultiplegenomes.RAST.CDS.975

37. isopentadecanoyl-CDPdiacylglycerol:sn-glycerol-3-phosphate 3-phosphatidyltransferase (rxn10262_c0), EC 2.7.8.5
   Glycerol-3-phosphate + CDP-1,2-diisopentadecanoylglycerol ⇌ CMP + Diisopentadecanoylphosphatidylglycerophosphate  (cytosol_0)
   Genes: Latilactobacillus_curvatus_ELA214060__testmultiplegenomes.RAST.CDS.1178

38. Lysophospholipase L2 (2-acylglycerophosphotidate, n-C12:0) (rxn08817_c0), EC 3.1.1.5
   H2O + 2-dodecanoyl-sn-glycerol 3-phosphate ⇌ 2 H+ + Glycerol-3-phosphate + ddca  (cytosol_0)
   Genes: Latilactobacillus_curvatus_ELA214060__testmultiplegenomes.RAST.CDS.814

39. Lysophospholipase L1 (2-acylglycerophosphotidate, n-C12:0) (periplasm) (rxn08796_c0), EC 3.1.1.5
   H2O + 1-dodecanoyl-sn-glycerol 3-phosphate ⇌ H+ + Glycerol-3-phosphate + ddca  (cytosol_0)
   Genes: Latilactobacillus_curvatus_ELA214060__testmultiplegenomes.RAST.CDS.814

40. Lysophospholipase L2 (2-acylglycerophosphotidate, n-C18:1) (rxn08823_c0), EC 3.1.1.5
   H2O + 2-octadec-11-enoyl-sn-glycerol 3-phosphate ⇌ 2 H+ + Glycerol-3-phosphate + octadecenoate  (cytosol_0)
   Genes: Latilactobacillus_curvatus_ELA214060__testmultiplegenomes.RAST.CDS.814

41. Lysophospholipase L1 (2-acylglycerophosphotidate, n-C18:1) (periplasm) (rxn08802_c0), EC 3.1.1.5
   H2O + 1-octadec-11-enoyl-sn-glycerol 3-phosphate ⇌ 2 H+ + Glycerol-3-phosphate + octadecenoate  (cytosol_0)
   Genes: Latilactobacillus_curvatus_ELA214060__testmultiplegenomes.RAST.CDS.814

42. anteisopentadecanoyl-CDPdiacylglycerol:sn-glycerol-3-phosphate 3-phosphatidyltransferase (rxn10263_c0), EC 2.7.8.5
   Glycerol-3-phosphate + CDP-1,2-dianteisopentadecanoylglycerol ⇌ CMP + Dianteisopentadecanoylphosphatidylglycerophosphate  (cytosol_0)
   Genes: Latilactobacillus_curvatus_ELA214060__testmultiplegenomes.RAST.CDS.1178

43. Phosphatidylglycerol synthase (n-C16:0) (rxn09111_c0), EC 2.7.8.5
   Glycerol-3-phosphate + CDP-1,2-dihexadecanoylglycerol ⇌ CMP + Phosphatidylglycerophosphate dihexadecanoyl  (cytosol_0)
   Genes: Latilactobacillus_curvatus_ELA214060__testmultiplegenomes.RAST.CDS.1178

44. Phosphatidylglycerol synthase (n-C18:1) (rxn09114_c0), EC 2.7.8.5
   Glycerol-3-phosphate + CDP-1,2-dioctadec-11-enoylglycerol ⇌ CMP + Phosphatidylglycerophosphate dioctadec-11-enoyl  (cytosol_0)
   Genes: Latilactobacillus_curvatus_ELA214060__testmultiplegenomes.RAST.CDS.1178

45. Lysophospholipase L2 (2-acylglycerophosphotidate, n-C18:0) (rxn08822_c0), EC 3.1.1.5
   H2O + 2-octadecanoyl-sn-glycerol 3-phosphate ⇌ 2 H+ + Glycerol-3-phosphate + ocdca  (cytosol_0)
   Genes: Latilactobacillus_curvatus_ELA214060__testmultiplegenomes.RAST.CDS.814

46. Lysophospholipase L1 (2-acylglycerophosphotidate, n-C18:0) (periplasm) (rxn08801_c0), EC 3.1.1.5
   H2O + 1-octadecanoyl-sn-glycerol 3-phosphate ⇌ H+ + Glycerol-3-phosphate + ocdca  (cytosol_0)
   Genes: Latilactobacillus_curvatus_ELA214060__testmultiplegenomes.RAST.CDS.814

47. isohexadecanoyl-CDPdiacylglycerol:sn-glycerol-3-phosphate 3-phosphatidyltransferase (rxn10264_c0), EC 2.7.8.5
   Glycerol-3-phosphate + CDP-1,2-diisohexadecanoylglycerol ⇌ CMP + Diisohexadecanoylphosphatidylglycerophosphate  (cytosol_0)
   Genes: Latilactobacillus_curvatus_ELA214060__testmultiplegenomes.RAST.CDS.1178

48. Lysophospholipase L2 (2-acylglycerophosphotidate, n-C16:1) (rxn08821_c0), EC 3.1.1.5
   H2O + 2-hexadec-9-enoyl-sn-glycerol 3-phosphate ⇌ 2 H+ + Glycerol-3-phosphate + hexadecenoate  (cytosol_0)
   Genes: Latilactobacillus_curvatus_ELA214060__testmultiplegenomes.RAST.CDS.814

49. glycerol-3-phosphate acyltransferase (C12:0) (rxn08546_c0), EC 2.3.1.15
   Glycerol-3-phosphate + Dodecanoyl-ACP → ACP + 1-dodecanoyl-sn-glycerol 3-phosphate  (cytosol_0)
   Genes: Latilactobacillus_curvatus_ELA214060__testmultiplegenomes.RAST.CDS.927

50. stearyl-ACP:[acyl-carrier-protein] transferase (rxn05459_c0), EC 2.3.1.3
   CoA + H+ + Octodecanoyl-ACP ⇌ strcoa + ACP  (cytosol_0)
   Genes: Latilactobacillus_curvatus_ELA214060__testmultiplegenomes.RAST.CDS.359

51. acyl-[acyl-carrier-protein] synthetase  (n-C16:1) (rxn08017_c0), EC 6.2.1.20
   ATP + ACP + hexadecenoate → PPi + AMP + 2 H+ + Hexadecenoyl-ACP  (cytosol_0)
   Genes: Latilactobacillus_curvatus_ELA214060__testmultiplegenomes.RAST.CDS.927

52. laurate acyl carrier protein ligase (rxn08020_c0), EC 6.2.1.20
   ATP + ddca + ACP → PPi + AMP + H+ + Dodecanoyl-ACP  (cytosol_0)
   Genes: Latilactobacillus_curvatus_ELA214060__testmultiplegenomes.RAST.CDS.927

53. 3-hydroxy-myristoyl-ACP synthesis (rxn10100_c0)
   Malonyl-acyl-carrierprotein- + Dodecanoyl-ACP + NADPH → ACP + NADP + CO2 + HMA  (cytosol_0)
   Genes: unknown gene

54. acyl-[acyl-carrier-protein] synthetase  (n-C14:1) (rxn08015_c0), EC 6.2.1.20
   ATP + ACP + tetradecenoate → PPi + AMP + 2 H+ + Tetradecenoyl-ACP  (cytosol_0)
   Genes: Latilactobacillus_curvatus_ELA214060__testmultiplegenomes.RAST.CDS.927

55. glycerol-3-phosphate acyltransferase (C14:1) (rxn08548_c0), EC 2.3.1.15
   2 H+ + Glycerol-3-phosphate + Tetradecenoyl-ACP → ACP + 1-tetradec-7-enoyl-sn-glycerol 3-phosphate  (cytosol_0)
   Genes: Latilactobacillus_curvatus_ELA214060__testmultiplegenomes.RAST.CDS.927

56. myristate acyl carrier protein ligase (rxn08014_c0), EC 6.2.1.20
   ACP + ATP + Myristic acid → PPi + AMP + Myristoyl-ACP + H+  (cytosol_0)
   Genes: unknown gene

57. Lysophospholipase L1 (2-acylglycerophosphotidate, n-C14:1) (periplasm) (rxn08798_c0), EC 3.1.1.5
   H2O + 1-tetradec-7-enoyl-sn-glycerol 3-phosphate → 2 H+ + Glycerol-3-phosphate + tetradecenoate  (cytosol_0)
   Genes: Latilactobacillus_curvatus_ELA214060__testmultiplegenomes.RAST.CDS.814

58. Phosphatidylglycerol synthase (n-C18:0) (rxn09113_c0), EC 2.7.8.5
   Glycerol-3-phosphate + CDP-1,2-dioctadecanoylglycerol ⇌ CMP + Phosphatidylglycerophosphate dioctadecanoyl  (cytosol_0)
   Genes: Latilactobacillus_curvatus_ELA214060__testmultiplegenomes.RAST.CDS.1178

59. phosphatidylglycerol phosphate phosphatase (n-C18:0) (rxn09106_c0), EC 3.1.3.27
   Phosphatidylglycerophosphate dioctadecanoyl + H2O → H+ + Phosphatidylglycerol dioctadecanoyl + Phosphate  (cytosol_0)
   Genes: unknown gene

60. stearoyl-cardiolipin synthase (rxn10336_c0)
   2 Phosphatidylglycerol dioctadecanoyl → Glycerol + Stearoylcardiolipin (B. subtilis)  (cytosol_0)
   Genes: unknown gene

61. Lysophospholipase L2 (2-acylglycerophosphotidate, n-C16:0) (rxn08820_c0), EC 3.1.1.5
   H2O + 2-hexadecanoyl-sn-glycerol 3-phosphate ⇌ 2 H+ + Glycerol-3-phosphate + Palmitate  (cytosol_0)
   Genes: Latilactobacillus_curvatus_ELA214060__testmultiplegenomes.RAST.CDS.814

62. Phosphatidylglycerol synthase (n-C14:1) (rxn09110_c0), EC 2.7.8.5
   Glycerol-3-phosphate + CDP-1,2-ditetradec-7-enoylglycerol ⇌ CMP + Phosphatidylglycerophosphate ditetradec-7-enoyl  (cytosol_0)
   Genes: Latilactobacillus_curvatus_ELA214060__testmultiplegenomes.RAST.CDS.1178

63. Lysophospholipase L2 (2-acylglycerophosphotidate, n-C14:0) (rxn08818_c0), EC 3.1.1.5
   H2O + 2-tetradecanoyl-sn-glycerol 3-phosphate ⇌ 2 H+ + Glycerol-3-phosphate + Myristic acid  (cytosol_0)
   Genes: Latilactobacillus_curvatus_ELA214060__testmultiplegenomes.RAST.CDS.814

64. Glycerophosphodiester phosphodiesterase (Glycerophosphoserine) (rxn08668_c0), EC 3.1.4.46
   H2O + Glycerophosphoserine ⇌ L-Serine + H+ + Glycerol-3-phosphate  (cytosol_0)
   Genes: Latilactobacillus_curvatus_ELA214060__testmultiplegenomes.RAST.CDS.36 or Latilactobacillus_curvatus_ELA214060__testmultiplegenomes.RAST.CDS.1429 or Latilactobacillus_curvatus_ELA214060__testmultiplegenomes.RAST.CDS.1766

65. Phosphatidylserine syntase (n-C18:0) (rxn09210_c0), EC 2.7.8.8
   L-Serine + CDP-1,2-dioctadecanoylglycerol → 2 H+ + phosphatidylserine dioctadecanoyl + CMP  (cytosol_0)
   Genes: unknown gene

66. Phosphatidylserine decarboxylase (n-C18:0) (rxn09202_c0), EC 4.1.1.65
   phosphatidylserine dioctadecanoyl + 2 H+ → phosphatidylethanolamine dioctadecanoyl + CO2  (cytosol_0)
   Genes: unknown gene

67. anteisoheptadecanoyl-CDPdiacylglycerol:sn-glycerol-3-phosphate 3-phosphatidyltransferase (rxn10260_c0), EC 2.7.8.5
   Glycerol-3-phosphate + CDP-1,2-dianteisoheptadecanoylglycerol ⇌ CMP + Dianteisoheptadecanoylphosphatidylglycerophosphate  (cytosol_0)
   Genes: Latilactobacillus_curvatus_ELA214060__testmultiplegenomes.RAST.CDS.1178

68. Phosphatidylglycerol synthase (n-C14:0) (rxn09109_c0), EC 2.7.8.5
   Glycerol-3-phosphate + CDP-1,2-ditetradecanoylglycerol ⇌ CMP + Phosphatidylglycerophosphate ditetradecanoyl  (cytosol_0)
   Genes: Latilactobacillus_curvatus_ELA214060__testmultiplegenomes.RAST.CDS.1178

69. isoheptadecanoyl-CDPdiacylglycerol:sn-glycerol-3-phosphate 3-phosphatidyltransferase (rxn10259_c0), EC 2.7.8.5
   Glycerol-3-phosphate + CDP-1,2-diisoheptadecanoylglycerol ⇌ CMP + Diisoheptadecanoylphosphatidylglycerophosphate  (cytosol_0)
   Genes: Latilactobacillus_curvatus_ELA214060__testmultiplegenomes.RAST.CDS.1178

70. glycerol-3-phosphate acyltransferase (C16:0) (rxn08549_c0), EC 2.3.1.15
   2 H+ + Glycerol-3-phosphate + Palmitoyl-ACP → ACP + 1-hexadecanoyl-sn-glycerol 3-phosphate  (cytosol_0)
   Genes: Latilactobacillus_curvatus_ELA214060__testmultiplegenomes.RAST.CDS.927

71. Lysophospholipase L1 (2-acylglycerophosphotidate, n-C16:1) (periplasm) (rxn08800_c0), EC 3.1.1.5
   H2O + 1-hexadec-9-enoyl-sn-glycerol 3-phosphate ⇌ 2 H+ + Glycerol-3-phosphate + hexadecenoate  (cytosol_0)
   Genes: Latilactobacillus_curvatus_ELA214060__testmultiplegenomes.RAST.CDS.814

72. isotetradecanoyl-CDPdiacylglycerol:sn-glycerol-3-phosphate 3-phosphatidyltransferase (rxn10261_c0), EC 2.7.8.5
   Glycerol-3-phosphate + CDP-1,2-diisotetradecanoylglycerol ⇌ CMP + Diisotetradecanoylphosphatidylglycerophosphate  (cytosol_0)
   Genes: Latilactobacillus_curvatus_ELA214060__testmultiplegenomes.RAST.CDS.1178

73. Lysophospholipase L1 (2-acylglycerophosphotidate, n-C14:0) (periplasm) (rxn08797_c0), EC 3.1.1.5
   H2O + 1-tetradecanoyl-sn-glycerol 3-phosphate ⇌ H+ + Glycerol-3-phosphate + Myristic acid  (cytosol_0)
   Genes: Latilactobacillus_curvatus_ELA214060__testmultiplegenomes.RAST.CDS.814

74. Phosphatidylglycerol synthase (n-C12:0) (rxn09108_c0), EC 2.7.8.5
   Glycerol-3-phosphate + CDP-1,2-didodecanoylglycerol ⇌ CMP + Phosphatidylglycerophosphate didodecanoyl  (cytosol_0)
   Genes: Latilactobacillus_curvatus_ELA214060__testmultiplegenomes.RAST.CDS.1178

75. Phosphatidylglycerol synthase (n-C16:1) (rxn09112_c0), EC 2.7.8.5
   Glycerol-3-phosphate + CDP-1,2-dihexadec-9-enoylglycerol ⇌ CMP + Phosphatidylglycerophosphate dihexadec-9-enoyl  (cytosol_0)
   Genes: Latilactobacillus_curvatus_ELA214060__testmultiplegenomes.RAST.CDS.1178

76. Lysophospholipase L2 (2-acylglycerophosphoethanolamine, n-C14:0) (rxn08839_c0), EC 3.1.1.5
   H2O + 2-Acyl-sn-glycero-3-phosphoethanolamine tetradecanoyl ⇌ H+ + Glycerophosphoethanolamine + Myristic acid  (cytosol_0)
   Genes: Latilactobacillus_curvatus_ELA214060__testmultiplegenomes.RAST.CDS.814

77. Lysophospholipase L2 (2-acylglycerophosphoethanolamine, n-C18:1) (rxn08844_c0), EC 3.1.1.5
   H2O + 2-Acyl-sn-glycero-3-phosphoethanolamine octadec-11-enoyl ⇌ H+ + Glycerophosphoethanolamine + octadecenoate  (cytosol_0)
   Genes: Latilactobacillus_curvatus_ELA214060__testmultiplegenomes.RAST.CDS.814

78. Lysophospholipase L2 (2-acylglycerophosphoethanolamine, n-C18:0) (rxn08843_c0), EC 3.1.1.5
   H2O + 2-Acyl-sn-glycero-3-phosphoethanolamine (n-C18:0) ⇌ H+ + Glycerophosphoethanolamine + ocdca  (cytosol_0)
   Genes: Latilactobacillus_curvatus_ELA214060__testmultiplegenomes.RAST.CDS.814

79. Lysophospholipase L1 (2-acylglycerophosphoethanolamine, n-C14:0) (periplasm) (rxn08804_c0), EC 3.1.1.5
   H2O + 1-Acyl-sn-glycero-3-phosphoethanolamine tetradecanoyl ⇌ H+ + Glycerophosphoethanolamine + Myristic acid  (cytosol_0)
   Genes: Latilactobacillus_curvatus_ELA214060__testmultiplegenomes.RAST.CDS.814

80. Lysophospholipase L1 (2-acylglycerophosphoethanolamine, n-C12:0) (periplasm) (rxn08803_c0), EC 3.1.1.5
   H2O + 1-Acyl-sn-glycero-3-phosphoethanolamine dodecanoyl ⇌ H+ + Glycerophosphoethanolamine + ddca  (cytosol_0)
   Genes: Latilactobacillus_curvatus_ELA214060__testmultiplegenomes.RAST.CDS.814

81. Lysophospholipase L1 (2-acylglycerophosphoethanolamine, n-C16:0) (periplasm) (rxn08806_c0), EC 3.1.1.5
   H2O + 1-Acyl-sn-glycero-3-phosphoethanolamine hexadecanoyl ⇌ H+ + Palmitate + Glycerophosphoethanolamine  (cytosol_0)
   Genes: Latilactobacillus_curvatus_ELA214060__testmultiplegenomes.RAST.CDS.814

82. Lysophospholipase L1 (2-acylglycerophosphoglycerol, n-C16:0) (periplasm) (rxn08813_c0), EC 3.1.1.5
   H2O + 1-Acyl-sn-glycero-3-phosphoglycerol hexadecanoyl ⇌ H+ + Palmitate + Glycerophosphoglycerol  (cytosol_0)
   Genes: Latilactobacillus_curvatus_ELA214060__testmultiplegenomes.RAST.CDS.814

83. Lysophospholipase L2 (2-acylglycerophosphoglycerol, n-C16:0) (rxn08848_c0), EC 3.1.1.5
   H2O + 2-Acyl-sn-glycero-3-phosphoglycerol hexadecanoyl ⇌ H+ + Palmitate + Glycerophosphoglycerol  (cytosol_0)
   Genes: Latilactobacillus_curvatus_ELA214060__testmultiplegenomes.RAST.CDS.814

84. Glycerophosphodiester phosphodiesterase (Glycerophosphoglycerol) (rxn08669_c0), EC 3.1.4.46
   H2O + Glycerophosphoglycerol → H+ + Glycerol-3-phosphate + Glycerol  (cytosol_0)
   Genes: Latilactobacillus_curvatus_ELA214060__testmultiplegenomes.RAST.CDS.36 or Latilactobacillus_curvatus_ELA214060__testmultiplegenomes.RAST.CDS.1429 or Latilactobacillus_curvatus_ELA214060__testmultiplegenomes.RAST.CDS.1766

85. Lysophospholipase L1 (2-acylglycerophosphoglycerol, n-C16:1) (periplasm) (rxn08814_c0), EC 3.1.1.5
   H2O + 1-Acyl-sn-glycero-3-phosphoglycerol hexadec-9-enoyl ⇌ H+ + Glycerophosphoglycerol + hexadecenoate  (cytosol_0)
   Genes: Latilactobacillus_curvatus_ELA214060__testmultiplegenomes.RAST.CDS.814

86. Lysophospholipase L2 (2-acylglycerophosphoglycerol, n-C12:0) (rxn08845_c0), EC 3.1.1.5
   H2O + 2-Acyl-sn-glycero-3-phosphoglycerol dodecanoyl ⇌ H+ + ddca + Glycerophosphoglycerol  (cytosol_0)
   Genes: Latilactobacillus_curvatus_ELA214060__testmultiplegenomes.RAST.CDS.814

87. Lysophospholipase L1 (2-acylglycerophosphoglycerol, n-C12:0) (periplasm) (rxn08810_c0), EC 3.1.1.5
   H2O + 1-Acyl-sn-glycero-3-phosphoglycerol dodecanoyl ⇌ H+ + ddca + Glycerophosphoglycerol  (cytosol_0)
   Genes: Latilactobacillus_curvatus_ELA214060__testmultiplegenomes.RAST.CDS.814

88. Lysophospholipase L1 (2-acylglycerophosphoglycerol, n-C18:0) (periplasm) (rxn08815_c0), EC 3.1.1.5
   H2O + 1-Acyl-sn-glycero-3-phosphoglycerol octadecanoyl ⇌ H+ + ocdca + Glycerophosphoglycerol  (cytosol_0)
   Genes: Latilactobacillus_curvatus_ELA214060__testmultiplegenomes.RAST.CDS.814

89. Lysophospholipase L2 (2-acylglycerophosphoglycerol, n-C18:0) (rxn08850_c0), EC 3.1.1.5
   H2O + 2-Acyl-sn-glycero-3-phosphoglycerol octadecanoyl ⇌ H+ + ocdca + Glycerophosphoglycerol  (cytosol_0)
   Genes: Latilactobacillus_curvatus_ELA214060__testmultiplegenomes.RAST.CDS.814

90. Lysophospholipase L1 (2-acylglycerophosphoglycerol, n-C14:1) (periplasm) (rxn08812_c0), EC 3.1.1.5
   H2O + 1-Acyl-sn-glycero-3-phosphoglycerol tetradec-7-enoyl ⇌ H+ + Glycerophosphoglycerol + tetradecenoate  (cytosol_0)
   Genes: Latilactobacillus_curvatus_ELA214060__testmultiplegenomes.RAST.CDS.814

91. Lysophospholipase L2 (2-acylglycerophosphoglycerol, n-C14:0) (rxn08846_c0), EC 3.1.1.5
   H2O + 2-Acyl-sn-glycero-3-phosphoglycerol tetradecanoyl ⇌ H+ + Glycerophosphoglycerol + Myristic acid  (cytosol_0)
   Genes: Latilactobacillus_curvatus_ELA214060__testmultiplegenomes.RAST.CDS.814

92. Lysophospholipase L2 (2-acylglycerophosphoglycerol, n-C18:1) (rxn08851_c0), EC 3.1.1.5
   H2O + 2-Acyl-sn-glycero-3-phosphoglycerol octadec-11-enoyl ⇌ H+ + Glycerophosphoglycerol + octadecenoate  (cytosol_0)
   Genes: Latilactobacillus_curvatus_ELA214060__testmultiplegenomes.RAST.CDS.814

93. Lysophospholipase L1 (2-acylglycerophosphoglycerol, n-C14:0) (periplasm) (rxn08811_c0), EC 3.1.1.5
   H2O + 1-Acyl-sn-glycero-3-phosphoglycerol tetradecanoyl ⇌ H+ + Glycerophosphoglycerol + Myristic acid  (cytosol_0)
   Genes: Latilactobacillus_curvatus_ELA214060__testmultiplegenomes.RAST.CDS.814

94. Lysophospholipase L1 (2-acylglycerophosphoglycerol, n-C18:1) (periplasm) (rxn08816_c0), EC 3.1.1.5
   H2O + 1-Acyl-sn-glycero-3-phosphoglycerol octadec-11-enoyl ⇌ H+ + Glycerophosphoglycerol + octadecenoate  (cytosol_0)
   Genes: Latilactobacillus_curvatus_ELA214060__testmultiplegenomes.RAST.CDS.814

95. Lysophospholipase L2 (2-acylglycerophosphoglycerol, n-C16:1) (rxn08849_c0), EC 3.1.1.5
   H2O + 2-Acyl-sn-glycero-3-phosphoglycerol hexadec-9-enoyl ⇌ H+ + Glycerophosphoglycerol + hexadecenoate  (cytosol_0)
   Genes: Latilactobacillus_curvatus_ELA214060__testmultiplegenomes.RAST.CDS.814

96. Lysophospholipase L2 (2-acylglycerophosphoethanolamine, n-C16:1) (rxn08842_c0), EC 3.1.1.5
   H2O + 2-Acyl-sn-glycero-3-phosphoethanolamine hexadec-9-enoyl ⇌ H+ + Glycerophosphoethanolamine + hexadecenoate  (cytosol_0)
   Genes: Latilactobacillus_curvatus_ELA214060__testmultiplegenomes.RAST.CDS.814

97. Lysophospholipase L1 (2-acylglycerophosphoethanolamine, n-C14:1) (periplasm) (rxn08805_c0), EC 3.1.1.5
   H2O + 1-Acyl-sn-glycero-3-phosphoethanolamine tetradec-7-enoyl ⇌ H+ + Glycerophosphoethanolamine + tetradecenoate  (cytosol_0)
   Genes: Latilactobacillus_curvatus_ELA214060__testmultiplegenomes.RAST.CDS.814

98. diacylglycerol kinase (n-C14:1) (rxn08296_c0), EC 2.7.1.107
   ATP + 1,2-Diacyl-sn-glycerol ditetradec-7-enoyl → ADP + 1,2-ditetradec-7-enoyl-sn-glycerol 3-phosphate  (cytosol_0)
   Genes: Latilactobacillus_curvatus_ELA214060__testmultiplegenomes.RAST.CDS.1491

99. CDP-diacylglycerol synthetase (n-C14:1) (rxn08308_c0), EC 2.7.7.41
   CTP + 1,2-ditetradec-7-enoyl-sn-glycerol 3-phosphate → PPi + H+ + CDP-1,2-ditetradec-7-enoylglycerol  (cytosol_0)
   Genes: Latilactobacillus_curvatus_ELA214060__testmultiplegenomes.RAST.CDS.1138

100. anteisoheptadecanoyl-Diacylglycerol kinase (rxn10254_c0), EC 2.7.1.107
   ATP + 1,2-Dianteisoheptadecanoyl-sn-glycerol ⇌ ADP + 1,2-dianteisoheptadecanoyl-sn-glycerol 3-phosphate  (cytosol_0)
   Genes: Latilactobacillus_curvatus_ELA214060__testmultiplegenomes.RAST.CDS.1491

101. anteisoheptadecanoyl-phosphatidate cytidylyltransferase (rxn10221_c0), EC 2.7.7.41
   CTP + 1,2-dianteisoheptadecanoyl-sn-glycerol 3-phosphate → PPi + H+ + CDP-1,2-dianteisoheptadecanoylglycerol  (cytosol_0)
   Genes: Latilactobacillus_curvatus_ELA214060__testmultiplegenomes.RAST.CDS.1138

102. ATP L selenomethione S adenosyltransferase (rxn03264_c0), EC 2.5.1.6
   H2O + ATP + Selenomethionine → Phosphate + PPi + H+ + Se-Adenosylselenomethionine  (cytosol_0)
   Genes: Latilactobacillus_curvatus_ELA214060__testmultiplegenomes.RAST.CDS.1162

103. NAD kinase (dTTP) (rxn10060_c0), EC 2.7.1.23
   NAD + TTP → NADP + H+ + dTDP  (cytosol_0)
   Genes: Latilactobacillus_curvatus_ELA214060__testmultiplegenomes.RAST.CDS.797

104. palmitoyl-lipoteichoic acid synthesis (n=24), linked, N-acetylglucosamine substituted (rxn10307_c0), EC 2.7.8.-
   24 UDP-N-acetylglucosamine + Palmitoyllipoteichoic acid (n=24), linked, unsubstituted ⇌ 24 UDP + Palmitoyllipoteichoic acid (n=24), linked, N-acetyl-D-glucosamine  (cytosol_0)
   Genes: Latilactobacillus_curvatus_ELA214060__testmultiplegenomes.RAST.CDS.1183

105. methionyl aminopeptidase (rxn12638_c0)
   H2O + gly-pro-L → Glycine + L-Proline  (cytosol_0)
   Genes: Latilactobacillus_curvatus_ELA214060__testmultiplegenomes.RAST.CDS.250

106. isopentadecanoyl-Diacylglycerol kinase (rxn10256_c0), EC 2.7.1.107
   ATP + 1,2-Diisopentadecanoyl-sn-glycerol ⇌ ADP + 1,2-diisopentadecanoyl-sn-glycerol 3-phosphate  (cytosol_0)
   Genes: Latilactobacillus_curvatus_ELA214060__testmultiplegenomes.RAST.CDS.1491

107. isopentadecanoyl-phosphatidate cytidylyltransferase (rxn10223_c0), EC 2.7.7.41
   CTP + 1,2-diisopentadecanoyl-sn-glycerol 3-phosphate → PPi + H+ + CDP-1,2-diisopentadecanoylglycerol  (cytosol_0)
   Genes: Latilactobacillus_curvatus_ELA214060__testmultiplegenomes.RAST.CDS.1138

108. anteisopentadecanoyl-lipoteichoic acid synthesis (n=24), linked, N-acetylglucosamine substituted (rxn10314_c0), EC 2.7.8.-
   24 UDP-N-acetylglucosamine + Anteisopentadecanoyllipoteichoic acid (n=24), linked, unsubstituted ⇌ 24 UDP + Anteisopentadecanoyllipoteichoic acid (n=24), linked, N-acetyl-D-glucosamine  (cytosol_0)
   Genes: Latilactobacillus_curvatus_ELA214060__testmultiplegenomes.RAST.CDS.1183

109. diacylglycerol kinase (n-C18:1) (rxn08300_c0), EC 2.7.1.107
   ATP + 1,2-Diacyl-sn-glycerol dioctadec-11-enoyl ⇌ ADP + 1,2-dioctadec-11-enoyl-sn-glycerol 3-phosphate  (cytosol_0)
   Genes: Latilactobacillus_curvatus_ELA214060__testmultiplegenomes.RAST.CDS.1491

110. CDP-diacylglycerol synthetase (n-C18:1) (rxn08312_c0), EC 2.7.7.41
   CTP + 1,2-dioctadec-11-enoyl-sn-glycerol 3-phosphate → PPi + H+ + CDP-1,2-dioctadec-11-enoylglycerol  (cytosol_0)
   Genes: Latilactobacillus_curvatus_ELA214060__testmultiplegenomes.RAST.CDS.1138